A KEGG organism pathway
Organism: Ficedula albicollis (collared flycatcher) (Eukaryotes > Animals > Birds > Passeriformes) (part 10 of 12)
Derived from the reference map by orthology, which does not show that the pathway is active here.

Further reactions:
3,4-Dihydroxymandelate <=> 3-Methoxy-4-hydroxymandelate. S-Adenosyl-L-methionine + 3,4-Dihydroxymandelate <=> S-Adenosyl-L-homocysteine + 3-Methoxy-4-hydroxymandelate (R04887, EC 2.1.1.6). Catalysed by catechol O-methyltransferase: TOMT, COMT.
3,4-Dihydroxymandelaldehyde <=> 3,4-Dihydroxymandelate. 3,4-Dihydroxymandelaldehyde + NADP+ + H2O <=> 3,4-Dihydroxymandelate + NADPH + H+ (R04883, EC 1.2.1.5). Catalysed by aldehyde dehydrogenase (NAD(P)+): 101809399, ALDH3B1.
L-Noradrenaline <=> L-Normetanephrine. S-Adenosyl-L-methionine + L-Noradrenaline <=> S-Adenosyl-L-homocysteine + L-Normetanephrine (R02534, EC 2.1.1.6). Catalysed by catechol O-methyltransferase: TOMT, COMT.
L-Normetanephrine <=> 3-Methoxy-4-hydroxyphenylglycolaldehyde. L-Normetanephrine + H2O + Oxygen <=> 3-Methoxy-4-hydroxyphenylglycolaldehyde + Ammonia + Hydrogen peroxide (R04893, EC 1.4.3.4). Catalysed by monoamine oxidase: MAOB, MAOA.
L-Glutamate 5-semialdehyde <=> L-Glutamate. L-Glutamate 5-semialdehyde + NAD+ + H2O <=> L-Glutamate + NADH + H+ (R00245, EC 1.2.1.88). Catalysed by 1-pyrroline-5-carboxylate dehydrogenase: ALDH4A1.
3'-Phosphoadenylyl sulfate <=> Adenylyl sulfate. 3'-Phosphoadenylyl sulfate + H2O <=> Adenylyl sulfate + Orthophosphate (R00508, EC 3.1.3.7). Catalysed by 3'(2'), 5'-bisphosphate nucleotidase: BPNT1 (101812817); Golgi-resident PAP phosphatase: BPNT2 (101819036).
D-Galactose <=> Galactitol. D-Galactose + NADH + H+ <=> Galactitol + NAD+ (R01093, EC 1.1.1.21). Catalysed by aldehyde reductase: 101816737, 101817845, 101818037, 101818225, 101818573.
D-Galactose <=> Galactitol. D-Galactose + NADPH + H+ <=> Galactitol + NADP+ (R01095, EC 1.1.1.21). Catalysed by aldehyde reductase: 101816737, 101817845, 101818037, 101818225, 101818573.
UDP-alpha-D-galactose <=> Lactose. UDP-alpha-D-galactose + D-Glucose <=> UDP + Lactose (R00503, EC 2.4.1.22). Catalysed by beta-1,4-galactosyltransferase 1: B4GALT1; beta-1,4-galactosyltransferase 2: B4GALT2.
Lactose <=> alpha-D-Glucose + D-Galactose. Lactose + H2O <=> alpha-D-Glucose + D-Galactose (R01678, EC 3.2.1.108, 3.2.1.23). Catalysed by lactase-phlorizin hydrolase: LCT (101814034); beta-galactosidase: GLB1.
Raffinose <=> Sucrose. Raffinose + H2O <=> D-Galactose + Sucrose (R01103, EC 3.2.1.22). Catalysed by alpha-galactosidase: GLA (101807824).
Melibiose <=> D-Glucose. Melibiose + H2O <=> D-Galactose + D-Glucose (R01101, EC 3.2.1.22). Catalysed by alpha-galactosidase: GLA.
D-Gal alpha 1->6D-Gal alpha 1->6D-Glucose <=> D-Galactose. D-Gal alpha 1->6D-Gal alpha 1->6D-Glucose + H2O <=> D-Galactose + Melibiose (R05549, EC 3.2.1.22). Catalysed by alpha-galactosidase: GLA.
Raffinose <=> Stachyose. Stachyose + H2O <=> Raffinose + D-Galactose (R03634, EC 3.2.1.22). Catalysed by alpha-galactosidase: GLA.
1-Alkyl-2-acylglycerol <=> 1-Alkyl-2-acylglycerophosphoethanolamine. CDP-ethanolamine + 1-Alkyl-2-acylglycerol <=> CMP + 1-Alkyl-2-acylglycerophosphoethanolamine (R06364, EC 2.7.8.1). Catalysed by ethanolaminephosphotransferase: SELENOI, 101820004; choline/ethanolamine phosphotransferase: CEPT1.
sn-Glycerol 3-phosphate <=> Glycerone phosphate. sn-Glycerol 3-phosphate + NAD+ <=> Glycerone phosphate + NADH + H+ (R00842, EC 1.1.1.8). Catalysed by glycerol-3-phosphate dehydrogenase (NAD+): 101809406, GPD1L (101809895), GPD1 (101814000).
sn-Glycerol 3-phosphate <=> Glycerol. ATP + Glycerol <=> ADP + sn-Glycerol 3-phosphate (R00847, EC 2.7.1.30). Catalysed by glycerol kinase: GK (101817766).
sn-Glycerol 3-phosphate <=> Glycerone phosphate. sn-Glycerol 3-phosphate + FAD <=> Glycerone phosphate + FADH2 (R00848, EC 1.1.5.3). Catalysed by glycerol-3-phosphate dehydrogenase: GPD2 (101816901).
Acylglycerone phosphate <=> O-Alkylglycerone phosphate. Acylglycerone phosphate + Long-chain alcohol <=> O-Alkylglycerone phosphate + Long-chain acid anion (R04311, EC 2.5.1.26). Catalysed by alkyldihydroxyacetonephosphate synthase: AGPS (101816574).
1-Alkyl-2-acetyl-sn-glycerol <=> 2-Acetyl-1-alkyl-sn-glycero-3-phosphocholine. CDP-choline + 1-Alkyl-2-acetyl-sn-glycerol <=> CMP + 2-Acetyl-1-alkyl-sn-glycero-3-phosphocholine (R04321, EC 2.7.8.2). Catalysed by diacylglycerol cholinephosphotransferase: CHPT1; choline/ethanolamine phosphotransferase: CEPT1.
2-Acetyl-1-alkyl-sn-glycero-3-phosphocholine <=> 1-Organyl-2-lyso-sn-glycero-3-phosphocholine. Acetyl-CoA + 1-Organyl-2-lyso-sn-glycero-3-phosphocholine <=> CoA + 2-Acetyl-1-alkyl-sn-glycero-3-phosphocholine (R03437, EC 2.3.1.67). Catalysed by lysophosphatidylcholine acyltransferase / lyso-PAF acetyltransferase: LPCAT2 (101811593), LPCAT1 (101820727).
1-Organyl-2-lyso-sn-glycero-3-phosphocholine <=> 1-Radyl-2-acyl-sn-glycero-3-phosphocholine. Acyl-CoA + 1-Organyl-2-lyso-sn-glycero-3-phosphocholine <=> CoA + 1-Radyl-2-acyl-sn-glycero-3-phosphocholine (R03438, EC 2.3.1.23). Catalysed by lysophosphatidylcholine acyltransferase / lyso-PAF acetyltransferase: LPCAT2, LPCAT1.
1-Organyl-2-lyso-sn-glycero-3-phosphocholine <=> 1-Radyl-2-acyl-sn-glycero-3-phosphocholine. 1-Radyl-2-acyl-sn-glycero-3-phosphocholine + H2O <=> 1-Organyl-2-lyso-sn-glycero-3-phosphocholine + Carboxylate (R07387, EC 3.1.1.4). Catalysed by secretory phospholipase A2: PLA2G12B, PLA2G12A, 101809938, 101810138, PLA2G3, PROCA1, 101821833, PLA2G1B, 107604112; phospholipase B1, membrane-associated: 101808718, PLB1; cytosolic phospholipase A2: PLA2G4F, 101815404, PLA2G4B, PLA2G4A, 101821258, 101821460, 101821661, 101821861, 101822056, PLA2G4E; calcium-independent phospholipase A2: PLA2G6; HRAS-like suppressor 3: 101816770.
2-Acetyl-1-alkyl-sn-glycero-3-phosphocholine <=> 1-Organyl-2-lyso-sn-glycero-3-phosphocholine. 2-Acetyl-1-alkyl-sn-glycero-3-phosphocholine + H2O <=> 1-Organyl-2-lyso-sn-glycero-3-phosphocholine + Acetate (R04452, EC 3.1.1.47). Catalysed by platelet-activating factor acetylhydrolase: PLA2G7 (101809459), PAFAH2 (101819006); platelet-activating factor acetylhydrolase IB subunit alpha: PAFAH1B1 (101815745); platelet-activating factor acetylhydrolase IB subunit beta/gamma: PAFAH1B2 (101815168).
1,2-Diacyl-sn-glycerol <=> Phosphatidate. ATP + 1,2-Diacyl-sn-glycerol <=> ADP + Phosphatidate (R02240, EC 2.7.1.107). Catalysed by diacylglycerol kinase (ATP): DGKK (101806481), DGKZ (101807694), DGKQ (101809637), DGKI (101811751), DGKD (101813695), DGKG (101814363), DGKE (101819311), DGKH (101820513), DGKB (101821710).
N-Acetyl-D-glucosamine 6-phosphate <=> D-Glucosamine 6-phosphate. N-Acetyl-D-glucosamine 6-phosphate + H2O <=> D-Glucosamine 6-phosphate + Acetate (R02059, EC 3.5.1.25). Catalysed by N-acetylglucosamine-6-phosphate deacetylase: AMDHD2 (101813254).
cis-4-Hydroxy-D-proline <=> 1-Pyrroline-4-hydroxy-2-carboxylate. cis-4-Hydroxy-D-proline + Oxygen <=> 1-Pyrroline-4-hydroxy-2-carboxylate + Hydrogen peroxide (R04221, EC 1.4.3.3). Catalysed by D-amino-acid oxidase: DAO.
3-(Methylthio)propanoate <=> 1,2-Dihydroxy-5-(methylthio)pent-1-en-3-one. 1,2-Dihydroxy-5-(methylthio)pent-1-en-3-one + Oxygen <=> 3-(Methylthio)propanoate + Formate + CO (R07363, EC 1.13.11.53). Catalysed by 1,2-dihydroxy-3-keto-5-methylthiopentene dioxygenase: ADI1.
Ethylene oxide <=> Ethylene glycol. Ethylene oxide + H2O <=> Ethylene glycol (R05842, EC 3.3.2.10). Catalysed by soluble epoxide hydrolase / lipid-phosphate phosphatase: EPHX2 (101820851).
Phytic acid <=> 1-Diphosinositol pentakisphosphate. ATP + Phytic acid <=> ADP + 1-Diphosinositol pentakisphosphate (R05799, EC 2.7.4.24). Catalysed by inositol-hexakisphosphate/diphosphoinositol-pentakisphosphate 1-kinase: PPIP5K1 (101808161), PPIP5K2 (101820580).
1-Diphosinositol pentakisphosphate <=> 1D-myo-Inositol 1,5-bis(diphosphate) 2,3,4,6-tetrakisphosphate. ATP + 1-Diphosinositol pentakisphosphate <=> ADP + 1D-myo-Inositol 1,5-bis(diphosphate) 2,3,4,6-tetrakisphosphate (R10548, EC 2.7.4.21). Catalysed by inositol-hexakisphosphate 5-kinase: IP6K3 (101809490), IP6K1 (101811852), IP6K2 (101814369).
Phytic acid <=> 5-PP-InsP5. ATP + Phytic acid <=> ADP + 5-PP-InsP5 (R09087, EC 2.7.4.21). Catalysed by inositol-hexakisphosphate 5-kinase: IP6K3, IP6K1, IP6K2.
5-PP-InsP5 <=> 1D-myo-Inositol 1,5-bis(diphosphate) 2,3,4,6-tetrakisphosphate. ATP + 5-PP-InsP5 <=> ADP + 1D-myo-Inositol 1,5-bis(diphosphate) 2,3,4,6-tetrakisphosphate (R08964, EC 2.7.4.24). Catalysed by inositol-hexakisphosphate/diphosphoinositol-pentakisphosphate 1-kinase: PPIP5K1, PPIP5K2.
Calcidiol <=> Secalciferol. Calcidiol + 2 Reduced adrenal ferredoxin + 2 H+ + Oxygen <=> Secalciferol + 2 Oxidized adrenal ferredoxin + H2O (R09516, EC 1.14.15.16). Catalysed by vitamin D3 24-hydroxylase: 101813067.
Calcitriol <=> Calcitetrol. Calcitriol + 2 Reduced adrenal ferredoxin + 2 H+ + Oxygen <=> Calcitetrol + 2 Oxidized adrenal ferredoxin + H2O (R09515, EC 1.14.15.16). Catalysed by vitamin D3 24-hydroxylase: 101813067.
1-Acylglycerol <=> 1-Acyl-sn-glycerol 3-phosphate. ATP + 1-Acylglycerol <=> ADP + 1-Acyl-sn-glycerol 3-phosphate (R02757, EC 2.7.1.94). Catalysed by acylglycerol kinase: AGK (101813733).
1-Acylglycerol <=> 1,2-Diacyl-sn-glycerol. Acyl-CoA + 1-Acylglycerol <=> CoA + 1,2-Diacyl-sn-glycerol (R03755, EC 2.3.1.22). Catalysed by 2-acylglycerol O-acyltransferase 2: MOGAT2 (101810912); 2-acylglycerol O-acyltransferase 1: MOGAT1 (101815861).
1-Acylglycerol <=> 1,2-Diacyl-sn-glycerol. 2,3-Dehydroacyl-CoA + 1-Acylglycerol <=> CoA + 1,2-Diacyl-sn-glycerol (R03756, EC 2.3.1.22). Catalysed by 2-acylglycerol O-acyltransferase 2: MOGAT2; 2-acylglycerol O-acyltransferase 1: MOGAT1.
Lactosylceramide <=> Globotriaosylceramide. H2O + Globotriaosylceramide <=> D-Galactose + Lactosylceramide (R05961, EC 3.2.1.22). Catalysed by alpha-galactosidase: GLA.
Globotriaosylceramide <=> Globoside. H2O + Globoside <=> N-Acetyl-D-galactosamine + Globotriaosylceramide (R05963, EC 3.2.1.52). Catalysed by hexosaminidase: HEXA, HEXB.
Globoside <=> Galactosylgloboside. UDP-D-galactose + Globoside <=> UDP + Galactosylgloboside (R05964, EC 2.4.1.-). Catalysed by beta-1,3-galactosyltransferase 5: B3GALT5.
Galactosylgloboside <=> Monosialylgalactosylgloboside. CMP-N-acetylneuraminate + Galactosylgloboside <=> CMP + Monosialylgalactosylgloboside (R05967, EC 2.4.3.2). Catalysed by beta-galactoside alpha-2,3-sialyltransferase (sialyltransferase 4A): ST3GAL1; beta-galactoside alpha-2,3-sialyltransferase (sialyltransferase 4B): ST3GAL2.
Monosialylgalactosylgloboside <=> V3(NeuAc)2-Gb5Cer. Monosialylgalactosylgloboside + CMP-N-acetylneuraminate <=> V3(NeuAc)2-Gb5Cer + CMP (R13175, EC 2.4.3.8). Catalysed by alpha-N-acetylneuraminate alpha-2,8-sialyltransferase (sialyltransferase 8A): ST8SIA1.
Globoside <=> IV4-alpha-Gal-Gb4Cer. UDP-D-galactose + Globoside <=> UDP + IV4-alpha-Gal-Gb4Cer (R11376, EC 2.4.1.228). Catalysed by lactosylceramide 4-alpha-galactosyltransferase: 101814853, 101816816.
IV4-alpha-Gal-Gb4Cer <=> NORint. UDP-N-acetyl-D-galactosamine + IV4-alpha-Gal-Gb4Cer <=> UDP + NORint (R11379, EC 2.4.1.79). Catalysed by galactosylgalactosylglucosylceramide beta-D-acetylgalactosaminyltransferase: B3GALNT1.
NORint <=> NOR2 antigen. UDP-D-galactose + NORint <=> UDP + NOR2 antigen (R11377, EC 2.4.1.228). Catalysed by lactosylceramide 4-alpha-galactosyltransferase: 101814853, 101816816.
GM1 <=> GD1a. CMP-N-acetylneuraminate + GM1 <=> CMP + GD1a (R05942, EC 2.4.3.2). Catalysed by beta-galactoside alpha-2,3-sialyltransferase (sialyltransferase 4A): ST3GAL1; beta-galactoside alpha-2,3-sialyltransferase (sialyltransferase 4B): ST3GAL2.
GD1a <=> GT1a. CMP-N-acetylneuraminate + GD1a <=> CMP + GT1a (R05943, EC 2.4.3.-). Catalysed by alpha-N-acetyl-neuraminate alpha-2,8-sialyltransferase (sialyltransferase 8E): ST8SIA5.
GM2 <=> GM1. GM1 + H2O <=> GM2 + D-Galactose (R06010, EC 3.2.1.23). Catalysed by beta-galactosidase: GLB1.
GM3 <=> GM2. GM2 + H2O <=> GM3 + N-Acetyl-D-galactosamine (R06004, EC 3.2.1.52). Catalysed by hexosaminidase: HEXA, HEXB.
GD1b <=> GT1b. CMP-N-acetylneuraminate + GD1b <=> CMP + GT1b (R05949, EC 2.4.3.2). Catalysed by beta-galactoside alpha-2,3-sialyltransferase (sialyltransferase 4A): ST3GAL1; beta-galactoside alpha-2,3-sialyltransferase (sialyltransferase 4B): ST3GAL2.
GT1b <=> GQ1b. CMP-N-acetylneuraminate + GT1b <=> CMP + GQ1b (R05950, EC 2.4.99.-). Catalysed by alpha-N-acetyl-neuraminate alpha-2,8-sialyltransferase (sialyltransferase 8E): ST8SIA5.
Choline phosphate <=> Choline. Choline phosphate + H2O <=> Choline + Orthophosphate (R06871, EC 3.1.3.75). Catalysed by phosphoethanolamine/phosphocholine phosphatase: PHOSPHO1 (101808298).
Phosphatidylethanolamine <=> Phosphatidate. Phosphatidylethanolamine + H2O <=> Ethanolamine + Phosphatidate (R02051, EC 3.1.4.4). Catalysed by phospholipase D1/2: PLD1; phospholipase D3/4: PLD4.
Phosphatidylethanolamine <=> Phosphatidylserine. Phosphatidylethanolamine + L-Serine <=> Phosphatidylserine + Ethanolamine (R07376, EC 2.7.8.29). Catalysed by phosphatidylserine synthase 2: PTDSS2 (101807502).
CDP-diacylglycerol <=> Phosphatidylglycerophosphate. CDP-diacylglycerol + sn-Glycerol 3-phosphate <=> CMP + Phosphatidylglycerophosphate (R01801, EC 2.7.8.5). Catalysed by CDP-diacylglycerol---glycerol-3-phosphate 3-phosphatidyltransferase: PGS1 (101805759).
CDP-diacylglycerol + Phosphatidylglycerol <=> Cardiolipin. Phosphatidylglycerol + CDP-diacylglycerol <=> Cardiolipin + CMP (R02030, EC 2.7.8.41). Catalysed by cardiolipin synthase (CMP-forming): CRLS1 (101806475).
D-Glucose 6-phosphate <=> D-Glucose. ATP + D-Glucose <=> ADP + D-Glucose 6-phosphate (R00299, EC 2.7.1.1, 2.7.1.2). Catalysed by hexokinase: HK2, HK3, HKDC1, HK1; glucokinase: GCK.
D-Glucose 6-phosphate <=> D-Glucose. D-Glucose 6-phosphate + H2O <=> D-Glucose + Orthophosphate (R00303, EC 3.1.3.9). Catalysed by glucose-6-phosphatase: G6PC1, G6PC3, G6PC2.
D-Glucose 6-phosphate <=> D-Fructose 6-phosphate (R00771, EC 5.3.1.9). Catalysed by glucose-6-phosphate isomerase: GPI.
D-Glucose 6-phosphate <=> 1D-myo-Inositol 3-phosphate (R07324, EC 5.5.1.4). Catalysed by myo-inositol-1-phosphate synthase: ISYNA1 (101808444).
D-Ornithine <=> 5-Amino-2-oxopentanoic acid. D-Ornithine + H2O + Oxygen <=> 5-Amino-2-oxopentanoic acid + Ammonia + Hydrogen peroxide (R02457, EC 1.4.3.3). Catalysed by D-amino-acid oxidase: DAO.
Lactosylceramide <=> Glucosylceramide. Lactosylceramide + H2O <=> Glucosylceramide + D-Galactose (R03355, EC 3.2.1.23). Catalysed by beta-galactosidase: GLB1.
Asialo-GM1 <=> GM1b. CMP-N-acetylneuraminate + Asialo-GM1 <=> CMP + GM1b (R05957, EC 2.4.3.2). Catalysed by beta-galactoside alpha-2,3-sialyltransferase (sialyltransferase 4A): ST3GAL1; beta-galactoside alpha-2,3-sialyltransferase (sialyltransferase 4B): ST3GAL2.
GM1b <=> GD1c. CMP-N-acetylneuraminate + GM1b <=> CMP + GD1c (R05958). Catalysed by alpha-N-acetyl-neuraminate alpha-2,8-sialyltransferase (sialyltransferase 8E): ST8SIA5.
Lactosylceramide <=> Lactosylceramide sulfate. 3'-Phosphoadenylyl sulfate + Lactosylceramide <=> Adenosine 3',5'-bisphosphate + Lactosylceramide sulfate (R12960, EC 2.8.2.11). Catalysed by galactosylceramide sulfotransferase: GAL3ST1.
Lactosylceramide sulfate <=> Gangliotriaosylceramide-II3 sulfate. Gangliotriaosylceramide-II3 sulfate + H2O <=> Lactosylceramide sulfate + N-Acetyl-D-galactosamine (R12963, EC 3.2.1.52). Catalysed by hexosaminidase: HEXA, HEXB.
Lactosylceramide <=> Lactosylceramide sulfate. Lactosylceramide sulfate + H2O <=> Lactosylceramide + Sulfate (R12961, EC 3.1.6.8). Catalysed by arylsulfatase A: ARSA.
Glutathione <=> Cys-Gly. Glutathione + H2O <=> Cys-Gly + L-Glutamate (R00494, EC 3.4.19.13). Catalysed by gamma-glutamyltranspeptidase / glutathione hydrolase: GGT7 (101805688); gamma-glutamyltranspeptidase / glutathione hydrolase / leukotriene-C4 hydrolase: GGT5 (101809556), GGT1 (101809751).
Cys-Gly <=> Glycine + L-Cysteine. Cys-Gly + H2O <=> L-Cysteine + Glycine (R00899, EC 3.4.11.1, 3.4.11.2). Catalysed by aminopeptidase N: ANPEP (101805876); cytosol aminopeptidase: LAP3 (101811518).
Glutathione <=> (5-L-Glutamyl)-L-amino acid. Glutathione + L-Amino acid <=> Cys-Gly + (5-L-Glutamyl)-L-amino acid (R01262, EC 2.3.2.2). Catalysed by gamma-glutamyltranspeptidase / glutathione hydrolase: GGT7; gamma-glutamyltranspeptidase / glutathione hydrolase / leukotriene-C4 hydrolase: GGT5, GGT1.
(5-L-Glutamyl)-L-amino acid <=> 5-Oxoproline. (5-L-Glutamyl)-L-amino acid <=> 5-Oxoproline + L-Amino acid (R03749, EC 4.3.2.9). Catalysed by gamma-glutamylcyclotransferase: GGCT.
Glutathione <=> R-S-Glutathione. RX + Glutathione <=> Halide + R-S-Glutathione (R03522, EC 2.5.1.18). Catalysed by glutathione S-transferase: MGST1 (101807241), 101807521, GSTO1 (101809130), MGST3 (101810555), 101815100, GSTM5 (101815301), 101817074, 101817275, 101817294, 101817654, 101818177; prostaglandin-H2 D-isomerase / glutathione transferase: HPGDS (101817277); glutathione S-transferase kappa 1: GSTK1 (101821770); glutathione transferase: LANCL1 (101816514).
R-S-Glutathione <=> R-S-Cysteinylglycine. R-S-Glutathione + H2O <=> R-S-Cysteinylglycine + L-Glutamate (R03916, EC 2.3.2.2). Catalysed by gamma-glutamyltranspeptidase / glutathione hydrolase: GGT7; gamma-glutamyltranspeptidase / glutathione hydrolase / leukotriene-C4 hydrolase: GGT5, GGT1.
R-S-Cysteinylglycine <=> S-Substituted L-cysteine. R-S-Cysteinylglycine + H2O <=> S-Substituted L-cysteine + Glycine (R04951, EC 3.4.11.1, 3.4.11.2). Catalysed by aminopeptidase N: ANPEP; cytosol aminopeptidase: LAP3.
Glutathione <=> 5-Oxoproline + Cys-Gly. Glutathione <=> Cys-Gly + 5-Oxoproline (R11861, EC 4.3.2.7). Catalysed by glutathione-specific gamma-glutamylcyclotransferase: CHAC2 (101818703), CHAC1 (101819680).
Glutathione disulfide <=> Glutathione. Hydrogen peroxide + 2 Glutathione <=> Glutathione disulfide + 2 H2O (R00274, EC 1.11.1.9). Catalysed by glutathione peroxidase: GPX2 (101810238), GPX3 (101813698), GPX7 (101819631), GPX1 (101820428), GPX8 (101821565).
Glutathione disulfide <=> Glutathione. Insulin + 2 Glutathione <=> Reduced insulin + Glutathione disulfide (R02824, EC 1.8.4.2). Catalysed by protein-disulfide reductase (glutathione): TXNDC12 (101807031).
Glutathione disulfide <=> Glutathione. Lipid hydroperoxide + 2 Glutathione <=> Lipid + Glutathione disulfide + 2 H2O (R03167, EC 1.11.1.12). Catalysed by phospholipid-hydroperoxide glutathione peroxidase: GPX4 (101817765).
Glutathione disulfide <=> Glutathione. Protein dithiol + Glutathione disulfide <=> Protein disulfide + 2 Glutathione (R03915, EC 1.8.4.2). Catalysed by protein-disulfide reductase (glutathione): TXNDC12.
Glutathione disulfide <=> Glutathione. 2 Glutathione + ROOH <=> Glutathione disulfide + H2O + ROH (R12578, EC 1.11.1.27). Catalysed by peroxiredoxin 6: PRDX6.
Lc4Cer <=> 3'-isoLM1. CMP-N-acetylneuraminate + Lc4Cer <=> CMP + 3'-isoLM1 (R06153, EC 2.4.3.6). Catalysed by N-acetyllactosaminide alpha-2,3-sialyltransferase (sialyltransferase 6): ST3GAL3 (101807588); beta-galactoside alpha-2,3-sialyltransferase (sialyltransferase 4C): ST3GAL4 (101812465).
IV2Fuc-Lc4Cer <=> Type IB glycolipid. UDP-D-galactose + IV2Fuc-Lc4Cer <=> UDP + Type IB glycolipid (R06168, EC 2.4.1.37). Catalysed by histo-blood group ABO system transferase: 101817249.
Paragloboside <=> nLc5Cer. UDP-N-acetyl-D-glucosamine + Paragloboside <=> UDP + nLc5Cer (R05975, EC 2.4.1.149). Catalysed by N-acetyllactosaminide beta-1,3-N-acetylglucosaminyltransferase: B3GNT2 (101811829); beta-1,3-N-acetylglucosaminyltransferase 4: B3GNT4 (101811159).
nLc5Cer <=> nLc6Cer. UDP-D-galactose + nLc5Cer <=> UDP + nLc6Cer (R06033, EC 2.4.1.-). Catalysed by beta-1,4-galactosyltransferase 1: B4GALT1; beta-1,4-galactosyltransferase 3: 101809643; beta-1,4-galactosyltransferase 4: B4GALT4.
nLc6Cer <=> (Gal)3 (Glc)1 (GlcNAc)3 (Cer)1. UDP-N-acetyl-D-glucosamine + nLc6Cer <=> UDP + G00077 (R06189, EC 2.4.1.150). Catalysed by N-acetyllactosaminide beta-1,6-N-acetylglucosaminyltransferase: GCNT2 (107603337).
IV2Fuc-nLc4Cer <=> Type II B antigen. UDP-D-galactose + IV2Fuc-nLc4Cer <=> UDP + Type II B antigen (R06029, EC 2.4.1.37). Catalysed by histo-blood group ABO system transferase: 101817249.
IV2Fuc-nLc4Cer <=> III3,IV2Fuc-nLc4Cer. GDP-L-fucose + IV2Fuc-nLc4Cer <=> GDP + III3,IV2Fuc-nLc4Cer (R06095, EC 2.4.1.152, 2.4.1.-). Catalysed by 4-galactosyl-N-acetylglucosaminide 3-alpha-L-fucosyltransferase: FUT9 (101814999); galactoside alpha-1,3-fucosyltransferase 4: FUT4 (101810395).
Paragloboside <=> III3Fuc-nLc4Cer. GDP-L-fucose + Paragloboside <=> GDP + III3Fuc-nLc4Cer (R06025, EC 2.4.1.152, 2.4.1.-). Catalysed by 4-galactosyl-N-acetylglucosaminide 3-alpha-L-fucosyltransferase: FUT9; galactoside alpha-1,3-fucosyltransferase 4: FUT4.
Paragloboside <=> IV4Gala-nLc4-Cer. UDP-D-galactose + Paragloboside <=> UDP + IV4Gala-nLc4-Cer (R11375, EC 2.4.1.228). Catalysed by lactosylceramide 4-alpha-galactosyltransferase: 101814853, 101816816.
Paragloboside <=> PX2. UDP-N-acetyl-D-galactosamine + Paragloboside <=> UDP + PX2 (R11378, EC 2.4.1.79). Catalysed by galactosylgalactosylglucosylceramide beta-D-acetylgalactosaminyltransferase: B3GALNT1.
Dolichyl diphosphate <=> Dolichyl phosphate. Dolichyl diphosphate + H2O <=> Dolichyl phosphate + Orthophosphate (R01004, EC 3.6.1.43). Catalysed by dolichyldiphosphatase: DOLPP1 (101813497).
Peptide <=> L-Proline. Peptide + H2O <=> L-Proline + Peptide (R00135, EC 3.4.11.5). Catalysed by cytosol aminopeptidase: LAP3.
Pyridoxal <=> Pyridoxal phosphate. Pyridoxal phosphate + H2O <=> Pyridoxal + Orthophosphate (R00173, EC 3.1.3.74). Catalysed by pyridoxal phosphatase: PDXP; pyridoxal phosphate phosphatase PHOSPHO2: PHOSPHO2.
P1,P3-Bis(5'-adenosyl) triphosphate <=> ADP. P1,P3-Bis(5'-adenosyl) triphosphate + H2O <=> ADP + AMP (R00187, EC 3.6.1.29). Catalysed by bis(5'-adenosyl)-triphosphatase: FHIT (101821344); ectonucleotide pyrophosphatase/phosphodiesterase family member 4: ENPP4 (101806945).
4-Hydroxy-2-oxoglutarate <=> Glyoxylate. 4-Hydroxy-2-oxoglutarate <=> Pyruvate + Glyoxylate (R00470, EC 4.1.3.16). Catalysed by 4-hydroxy-2-oxoglutarate aldolase: HOGA1.
L-Asparagine <=> L-Aspartate. L-Asparagine + H2O <=> L-Aspartate + Ammonia (R00485, EC 3.5.1.1). Catalysed by L-asparaginase / beta-aspartyl-peptidase: ASRGL1 (101821916).
L-Asparagine <=> L-Aspartate. ATP + L-Aspartate + L-Glutamine + H2O <=> AMP + Diphosphate + L-Asparagine + L-Glutamate (R00578, EC 6.3.5.4). Catalysed by asparagine synthase (glutamine-hydrolysing): ASNS (101810535).
ITP <=> IDP. ITP + H2O <=> IDP + Orthophosphate (R00719, EC 3.6.1.5). Catalysed by apyrase: ENTPD3, ENTPD8, 101809685, ENTPD1, 101818198.
IDP <=> IMP. IDP + H2O <=> IMP + Orthophosphate (R00961, EC 3.6.1.5, 3.6.1.6). Catalysed by apyrase: ENTPD3, ENTPD8, 101809685, ENTPD1, 101818198; ectonucleoside triphosphate diphosphohydrolase 5/6: ENTPD6, ENTPD5; soluble calcium-activated nucleotidase 1: CANT1; ectonucleoside triphosphate diphosphohydrolase 4: ENTPD4.
ITP <=> IMP. ITP + H2O <=> IMP + Diphosphate (R00720, EC 3.6.1.66). Catalysed by XTP/dITP diphosphohydrolase: ITPA.
ITP <=> IDP. ATP + IDP <=> ADP + ITP (R00722, EC 2.7.4.6). Catalysed by nucleoside-diphosphate kinase: 101806316, NME6, NME3, NME4, NME7, 107603315; adenylate/nucleoside-diphosphate kinase: AK9.
Ethanol <=> Acetaldehyde. Ethanol + NADP+ <=> Acetaldehyde + NADPH + H+ (R00746, EC 1.1.1.2). Catalysed by alcohol dehydrogenase (NADP+): AKR1A1.
Ethanol <=> Acetaldehyde. Ethanol + NAD+ <=> Acetaldehyde + NADH + H+ (R00754, EC 1.1.1.1). Catalysed by S-(hydroxymethyl)glutathione dehydrogenase / alcohol dehydrogenase: ADH5; alcohol dehydrogenase 1/7: 101819878, 101820737.
D-Sorbitol <=> D-Fructose. D-Sorbitol + NAD+ <=> D-Fructose + NADH + H+ (R00875, EC 1.1.1.14). Catalysed by L-iditol 2-dehydrogenase: SORD.
beta-Alanyl-L-arginine <=> beta-Alanine. ATP + L-Arginine + beta-Alanine <=> ADP + Orthophosphate + beta-Alanyl-L-arginine (R00912, EC 6.3.2.11). Catalysed by carnosine synthase: CARNS1.
P1,P4-Bis(5'-uridyl) tetraphosphate <=> UTP. P1,P4-Bis(5'-uridyl) tetraphosphate + H2O <=> UTP + UMP (R00969, EC 3.6.1.17). Catalysed by bis(5'-nucleosidyl)-tetraphosphatase: NUDT2.
Dolichyl phosphate D-mannose <=> GDP-mannose + Dolichyl phosphate. GDP-mannose + Dolichyl phosphate <=> GDP + Dolichyl phosphate D-mannose (R01009, EC 2.4.1.83). Catalysed by dolichol-phosphate mannosyltransferase: DPM1 (101810321); dolichol phosphate-mannose biosynthesis regulatory protein: DPM2.
D-Ribose <=> D-Ribose 5-phosphate. ATP + D-Ribose <=> ADP + D-Ribose 5-phosphate (R01051, EC 2.7.1.15). Catalysed by ribokinase: RBKS (101809970).
ADP-ribose <=> D-Ribose 5-phosphate. ADP-ribose + H2O <=> AMP + D-Ribose 5-phosphate (R01054, EC 3.6.1.13, 3.6.1.53). Catalysed by manganese-dependent ADP-ribose/CDP-alcohol diphosphatase: ADPRM (101822214); ADP-ribose diphosphatase / 8-oxo-dGDP phosphatase / ADP-D-ribose pyrophosphorylase: NUDT5 (101811306); ADP-ribose diphosphatase: NUDT9 (101814794).
Histamine <=> L-Histidine. L-Histidine <=> Histamine + CO2 (R01167, EC 4.1.1.22). Catalysed by histidine decarboxylase: HDC (101813047).
P1,P4-Bis(5'-guanosyl) tetraphosphate <=> GTP. P1,P4-Bis(5'-guanosyl) tetraphosphate + H2O <=> GTP + GMP (R01232, EC 3.6.1.17). Catalysed by bis(5'-nucleosidyl)-tetraphosphatase: NUDT2.
2-Oxosuccinamate <=> Oxaloacetate. 2-Oxosuccinamate + H2O <=> Oxaloacetate + Ammonia (R00348, EC 3.5.1.3). Catalysed by omega-amidase: NIT2.
Acyl-[acyl-carrier protein] <=> trans-2,3-Dehydroacyl-[acyl-carrier protein]. Acyl-[acyl-carrier protein] + NADP+ <=> trans-2,3-Dehydroacyl-[acyl-carrier protein] + NADPH + H+ (R01404, EC 1.3.1.-). Catalysed by fatty acid synthase, animal type: FASN; mitochondrial enoyl-[acyl-carrier protein] reductase / trans-2-enoyl-CoA reductase: MECR.
D-Xylose <=> Xylitol. Xylitol + NADP+ <=> D-Xylose + NADPH + H+ (R01431, EC 1.1.1.21). Catalysed by aldehyde reductase: 101816737, 101817845, 101818037, 101818225, 101818573.
Cob(I)alamin <=> Cobamide coenzyme. ATP + Cob(I)alamin <=> Triphosphate + Cobamide coenzyme (R01492, EC 2.5.1.17). Catalysed by cob(I)alamin adenosyltransferase: MMAB.
Deoxycytidine <=> dCMP. dCMP + H2O <=> Deoxycytidine + Orthophosphate (R01664, EC 3.1.3.5, 3.1.3.89). Catalysed by 5'-nucleotidase: NT5C2, NT5M, NT5C1B, NT5C1A, NT5C, 101814541, 101819316; 5'-deoxynucleotidase: HDDC2; 5'-nucleotidase: NT5E.
Deoxycytidine <=> dCMP. ATP + Deoxycytidine <=> ADP + dCMP (R01666, EC 2.7.1.74). Catalysed by deoxycitidine/deoxyadenosine/deoxyguanosine kinase: 101806066, DCK.
Butanoic acid <=> Butanoyl-CoA. ATP + Butanoic acid + CoA <=> AMP + Diphosphate + Butanoyl-CoA (R01176, EC 6.2.1.2). Catalysed by medium-chain acyl-CoA synthetase: 101821476, 101821679, ACSM4 (101822002).
Pyridoxal <=> 4-Pyridoxate. Pyridoxal + Oxygen + H2O <=> 4-Pyridoxate + Hydrogen peroxide (R01709, EC 1.2.3.1). Catalysed by aldehyde oxidase: AOX1.
(R)-S-Lactoylglutathione <=> (R)-Lactate. (R)-S-Lactoylglutathione + H2O <=> Glutathione + (R)-Lactate (R01736, EC 3.1.2.6). Catalysed by hydroxyacylglutathione hydrolase: HAGH (101821614).
D-Sorbitol <=> alpha-D-Glucose. D-Sorbitol + NADP+ <=> alpha-D-Glucose + NADPH + H+ (R01787, EC 1.1.1.21). Catalysed by aldehyde reductase: 101816737, 101817845, 101818037, 101818225, 101818573.
Sedoheptulose <=> Sedoheptulose 7-phosphate. ATP + Sedoheptulose <=> ADP + Sedoheptulose 7-phosphate (R01844, EC 2.7.1.14). Catalysed by sedoheptulokinase: SHPK (101820563).
D-Glucosamine <=> D-Glucosamine 6-phosphate. ATP + D-Glucosamine <=> ADP + D-Glucosamine 6-phosphate (R01961, EC 2.7.1.1). Catalysed by hexokinase: HK2, HK3, HKDC1, HK1.
Histamine <=> Imidazole-4-acetaldehyde. Histamine + Oxygen + H2O <=> Imidazole-4-acetaldehyde + Ammonia + Hydrogen peroxide (R02150, EC 1.4.3.22). Catalysed by diamine oxidase: 101814988.
Imidazole-4-acetaldehyde <=> Imidazole-4-acetate. Imidazole-4-acetaldehyde + NAD+ + H2O <=> Imidazole-4-acetate + NADH + H+ (R04065, EC 1.2.1.3). Catalysed by aldehyde dehydrogenase (NAD+): ALDH2, ALDH3A2; aldehyde dehydrogenase family 9 member A1: ALDH9A1; aldehyde dehydrogenase family 7 member A1: ALDH7A1.
Histamine <=> N-Methylhistamine. S-Adenosyl-L-methionine + Histamine <=> S-Adenosyl-L-homocysteine + N-Methylhistamine (R02155, EC 2.1.1.8). Catalysed by histamine N-methyltransferase: 101817812.
N-Methylhistamine <=> Methylimidazole acetaldehyde. N-Methylhistamine + H2O + Oxygen <=> Methylimidazole acetaldehyde + Ammonia + Hydrogen peroxide (R04674, EC 1.4.3.22, 1.4.3.4). Catalysed by monoamine oxidase: MAOB, MAOA; diamine oxidase: 101814988.
Methylimidazole acetaldehyde <=> Methylimidazoleacetic acid. Methylimidazole acetaldehyde + NAD+ + H2O <=> Methylimidazoleacetic acid + NADH + H+ (R04996, EC 1.2.1.5). Catalysed by aldehyde dehydrogenase (NAD(P)+): 101809399, ALDH3B1.
5alpha-Pregnane-3,20-dione <=> Progesterone. 5alpha-Pregnane-3,20-dione + NADP+ <=> Progesterone + NADPH + H+ (R02208, EC 1.3.1.22). Catalysed by 3-oxo-5-alpha-steroid 4-dehydrogenase 1: SRD5A1; 3-oxo-5-alpha-steroid 4-dehydrogenase 2: SRD5A2; 3-oxo-5-alpha-steroid 4-dehydrogenase 3 / polyprenol reductase: SRD5A3.
Prostaglandin H2 <=> Prostaglandin G2. Prostaglandin H2 + Acceptor + H2O <=> Prostaglandin G2 + Reduced acceptor (R00073, EC 1.14.99.1). Catalysed by prostaglandin-endoperoxide synthase 1: PTGS1 (101806256); prostaglandin-endoperoxide synthase 2: PTGS2 (101816125).
Prostaglandin G2 <=> Arachidonate. Arachidonate + 2 Oxygen <=> Prostaglandin G2 (R01590, EC 1.14.99.1). Catalysed by prostaglandin-endoperoxide synthase 1: PTGS1; prostaglandin-endoperoxide synthase 2: PTGS2.
Arachidonate <=> Phosphatidylcholine. Phosphatidylcholine + H2O <=> 1-Acyl-sn-glycero-3-phosphocholine + Arachidonate (R01317, EC 3.1.1.4). Catalysed by secretory phospholipase A2: PLA2G12B, PLA2G12A, 101809938, 101810138, PLA2G3, PROCA1, 101821833, PLA2G1B, 107604112; phospholipase B1, membrane-associated: 101808718, PLB1; cytosolic phospholipase A2: PLA2G4F, 101815404, PLA2G4B, PLA2G4A, 101821258, 101821460, 101821661, 101821861, 101822056, PLA2G4E; calcium-independent phospholipase A2: PLA2G6; HRAS-like suppressor 3: 101816770.
12(S)-HPETE <=> Hepoxilin A3 (R07039, EC 5.4.4.7). Catalysed by hydroperoxy icosatetraenoate dehydratase/isomerase: ALOXE3 (101818404), 101820391.
12(S)-HPETE <=> Hepoxilin B3 (R07040, EC 5.4.4.7). Catalysed by hydroperoxy icosatetraenoate dehydratase/isomerase: ALOXE3, 101820391.
Arachidonate <=> 14,15-EET. Arachidonate + Oxygen + NADPH + H+ <=> 14,15-EET + NADP+ + H2O (R07048, EC 1.14.14.1). Catalysed by cytochrome P450 family 2 subfamily C: 101806491, 101815619; cytochrome P450 family 2 subfamily J: 101811920, 101817417.
14,15-EET <=> 14,15-DHET. 14,15-EET + H2O <=> 14,15-DHET (R07108, EC 3.3.2.10). Catalysed by soluble epoxide hydrolase / lipid-phosphate phosphatase: EPHX2.
Arachidonate <=> 11,12-EET. Arachidonate + Oxygen + NADPH + H+ <=> 11,12-EET + NADP+ + H2O (R07050, EC 1.14.14.1). Catalysed by cytochrome P450 family 2 subfamily C: 101806491, 101815619; cytochrome P450 family 2 subfamily J: 101811920, 101817417.
11,12-EET <=> 11,12-DHET. 11,12-EET + H2O <=> 11,12-DHET (R07109, EC 3.3.2.10). Catalysed by soluble epoxide hydrolase / lipid-phosphate phosphatase: EPHX2.

Name of this pathway: Metabolic pathways - Ficedula albicollis (collared flycatcher)
KEGG pathway fab01100
